One subsystem of bg11-EX_photon_e:95.61-wt_30Context_Model (extrevaro/e-merlin), a genome-scale metabolic model of an organism or community that the file does not name: 71 reactions and 35 genes.
The model file names no subsystems; reactions are grouped by the subsystem or pathway that their identifiers have in BiGG, VMH, KEGG or MetaCyc, so a group may be only a fragment of its pathway.

1. 3-oxoacyl-[acyl-carrier-protein] reductase (n-C4:0), EC 1.1.1.100
   H+ + NADPH + Acetoacetyl-ACP <-> (3R)-3-Hydroxyacyl-[acyl-carrier protein] + NADP+  (cytosol)
   Genes: SGL_RS00360 or SGL_RS07245 or SGL_RS12965

2. 3-hydroxyacyl-[acyl-carrier-protein] dehydratase (n-C4:0), EC 4.2.1.58
   (3R)-3-Hydroxyacyl-[acyl-carrier protein] -> H2O + But-2-enoyl-[acyl-carrier protein]  (cytosol)
   Genes: SGL_RS08755

3. Enoyl-[acyl-carrier-protein] reductase (NADPH) (n-C4:0), EC 2.3.1.86
   But-2-enoyl-[acyl-carrier protein] + H+ + NADPH -> NADP+ + Butyryl-ACP (n-C4:0ACP)  (cytosol)
   Genes: SGL_RS04250

4. 3-oxoacyl-[acyl-carrier-protein] synthase (n-C6:0), EC 2.3.1.86
   H+ + Malonyl-[acyl-carrier protein] + Butyryl-ACP (n-C4:0ACP) -> 3-Oxohexanoyl-[acyl-carrier protein] + Acyl carrier protein + CO2  (cytosol)
   Genes: SGL_RS05665 or SGL_RS09720

5. 3-oxoacyl-[acyl-carrier-protein] reductase (n-C6:0), EC 1.1.1.100, 2.3.1.-, 2.3.1.85
   H+ + NADPH + 3-Oxohexanoyl-[acyl-carrier protein] <-> (R)-3-Hydroxyhexanoyl-[acyl-carrier protein] + NADP+  (cytosol)
   Genes: SGL_RS00360 or SGL_RS07245 or SGL_RS12965

6. 3-hydroxyacyl-[acyl-carrier-protein] dehydratase (n-C6:0), EC 2.3.1.-, 2.3.1.85, 2.3.1.86
   (R)-3-Hydroxyhexanoyl-[acyl-carrier protein] -> H2O + Trans-Hex-2-enoyl-[acyl-carrier protein]  (cytosol)
   Genes: SGL_RS08755

7. Enoyl-[acyl-carrier-protein] reductase (NADPH) (n-C6:0), EC 2.3.1.86
   Trans-Hex-2-enoyl-[acyl-carrier protein] + H+ + NADPH -> NADP+ + Hexanoyl-ACP (n-C6:0ACP)  (cytosol)
   Genes: SGL_RS04250

8. 3-oxoacyl-[acyl-carrier-protein] synthase (n-C8:0), EC 2.3.1.86
   H+ + Malonyl-[acyl-carrier protein] + Hexanoyl-ACP (n-C6:0ACP) -> 3-Oxooctanoyl-[acyl-carrier protein] + Acyl carrier protein + CO2  (cytosol)
   Genes: SGL_RS05665 or SGL_RS09720

9. 3-oxoacyl-[acyl-carrier-protein] reductase (n-C8:0), EC 1.1.1.100, 2.3.1.-, 2.3.1.85
   H+ + NADPH + 3-Oxooctanoyl-[acyl-carrier protein] <-> (R)-3-Hydroxyoctanoyl-[acyl-carrier protein] + NADP+  (cytosol)
   Genes: SGL_RS00360 or SGL_RS07245 or SGL_RS12965

10. 3-hydroxyacyl-[acyl-carrier-protein] dehydratase (n-C8:0), EC 2.3.1.-, 2.3.1.85, 2.3.1.86
   (R)-3-Hydroxyoctanoyl-[acyl-carrier protein] -> H2O + Trans-Oct-2-enoyl-[acyl-carrier protein]  (cytosol)
   Genes: SGL_RS08755

11. Enoyl-[acyl-carrier-protein] reductase (NADPH) (n-C8:0), EC 2.3.1.86
   Trans-Oct-2-enoyl-[acyl-carrier protein] + H+ + NADPH -> NADP+ + Octanoyl-ACP (n-C8:0ACP)  (cytosol)
   Genes: SGL_RS04250

12. 3-oxoacyl-[acyl-carrier-protein] synthase (n-C10:0), EC 2.3.1.86
   H+ + Malonyl-[acyl-carrier protein] + Octanoyl-ACP (n-C8:0ACP) -> 3-Oxodecanoyl-[acyl-carrier protein] + Acyl carrier protein + CO2  (cytosol)
   Genes: SGL_RS05665 or SGL_RS09720

13. 3-oxoacyl-[acyl-carrier-protein] reductase (n-C10:0), EC 1.1.1.100, 2.3.1.-, 2.3.1.85
   3-Oxodecanoyl-[acyl-carrier protein] + H+ + NADPH <-> (R)-3-Hydroxydecanoyl-[acyl-carrier protein] + NADP+  (cytosol)
   Genes: SGL_RS00360 or SGL_RS07245 or SGL_RS12965

14. 3-hydroxyacyl-[acyl-carrier-protein] dehydratase (n-C10:0), EC 2.3.1.-, 2.3.1.85, 2.3.1.86
   (R)-3-Hydroxydecanoyl-[acyl-carrier protein] -> H2O + Trans-Dec-2-enoyl-[acyl-carrier protein]  (cytosol)
   Genes: SGL_RS08755

15. Enoyl-[acyl-carrier-protein] reductase (NADPH) (n-C10:0), EC 2.3.1.86
   Trans-Dec-2-enoyl-[acyl-carrier protein] + H+ + NADPH -> NADP+ + Decanoyl-ACP (n-C10:0ACP)  (cytosol)
   Genes: SGL_RS04250

16. 3-oxoacyl-[acyl-carrier-protein] synthase (n-C12:0), EC 2.3.1.86
   H+ + Malonyl-[acyl-carrier protein] + Decanoyl-ACP (n-C10:0ACP) -> 3-Oxododecanoyl-[acyl-carrier protein] + Acyl carrier protein + CO2  (cytosol)
   Genes: SGL_RS05665 or SGL_RS09720

17. 3-oxoacyl-[acyl-carrier-protein] reductase (n-C12:0), EC 1.1.1.100, 2.3.1.-, 2.3.1.85
   H+ + NADPH + 3-Oxododecanoyl-[acyl-carrier protein] <-> (R)-3-Hydroxydodecanoyl-[acyl-carrier protein] + NADP+  (cytosol)
   Genes: SGL_RS00360 or SGL_RS07245 or SGL_RS12965

18. 3-hydroxyacyl-[acyl-carrier-protein] dehydratase (n-C12:0), EC 2.3.1.-, 2.3.1.85, 2.3.1.86
   (R)-3-Hydroxydodecanoyl-[acyl-carrier protein] -> H2O + Trans-Dodec-2-enoyl-[acyl-carrier protein]  (cytosol)
   Genes: SGL_RS08755

19. Enoyl-[acyl-carrier-protein] reductase (NADPH) (n-C12:0), EC 2.3.1.86
   Trans-Dodec-2-enoyl-[acyl-carrier protein] + H+ + NADPH -> NADP+ + Dodecanoyl-ACP (n-C12:0ACP)  (cytosol)
   Genes: SGL_RS04250

20. 3-oxoacyl-[acyl-carrier-protein] synthase (n-C14:0), EC 2.3.1.86
   H+ + Malonyl-[acyl-carrier protein] + Dodecanoyl-ACP (n-C12:0ACP) -> 3-Oxotetradecanoyl-[acyl-carrier protein] + Acyl carrier protein + CO2  (cytosol)
   Genes: SGL_RS05665 or SGL_RS09720

21. 3-oxoacyl-[acyl-carrier-protein] reductase (n-C14:0), EC 1.1.1.100, 2.3.1.-, 2.3.1.85
   H+ + NADPH + 3-Oxotetradecanoyl-[acyl-carrier protein] -> (R)-3-Hydroxytetradecanoyl-[acyl-carrier protein] + NADP+  (cytosol)
   Genes: SGL_RS00360 or SGL_RS07245 or SGL_RS12965

22. 3-hydroxyacyl-[acyl-carrier-protein] dehydratase (n-C14:0), EC 2.3.1.-, 2.3.1.85, 2.3.1.86
   (R)-3-Hydroxytetradecanoyl-[acyl-carrier protein] -> H2O + Trans-Tetradec-2-enoyl-[acyl-carrier protein]  (cytosol)
   Genes: SGL_RS08755

23. Enoyl-[acyl-carrier-protein] reductase (NADPH) (n-C14:0), EC 2.3.1.86
   Trans-Tetradec-2-enoyl-[acyl-carrier protein] + H+ + NADPH -> NADP+ + Myristoyl-ACP (n-C14:0ACP)  (cytosol)
   Genes: SGL_RS04250

24. 3-oxoacyl-[acyl-carrier-protein] synthase (n-C16:0), EC 2.3.1.86
   H+ + Malonyl-[acyl-carrier protein] + Myristoyl-ACP (n-C14:0ACP) -> 3-Oxohexadecanoyl-[acyl-carrier protein] + Acyl carrier protein + CO2  (cytosol)
   Genes: SGL_RS05665 or SGL_RS09720

25. 3-oxoacyl-[acyl-carrier-protein] reductase (n-C16:0), EC 1.1.1.100, 2.3.1.-, 2.3.1.85
   H+ + NADPH + 3-Oxohexadecanoyl-[acyl-carrier protein] <-> R-3-hydroxypalmitoyl-[acyl-carrier protein] + NADP+  (cytosol)
   Genes: SGL_RS00360 or SGL_RS07245 or SGL_RS12965

26. 3-hydroxyacyl-[acyl-carrier-protein] dehydratase (n-C16:0), EC 2.3.1.-, 2.3.1.85, 2.3.1.86
   R-3-hydroxypalmitoyl-[acyl-carrier protein] -> H2O + Trans-Hexadec-2-enoyl-[acyl-carrier protein]  (cytosol)
   Genes: SGL_RS08755

27. Enoyl-[acyl-carrier-protein] reductase (NADPH) (n-C16:0), EC 1.3.1.10
   Trans-Hexadec-2-enoyl-[acyl-carrier protein] + H+ + NADPH -> NADP+ + Palmitoyl-ACP (n-C16:0ACP)  (cytosol)
   Genes: SGL_RS04250

28. 3-oxoacyl-[acyl-carrier-protein] synthase (n-C18:0), EC 2.3.1.41
   H+ + Malonyl-[acyl-carrier protein] + Palmitoyl-ACP (n-C16:0ACP) -> 3-Oxooctadecanoyl-[acyl-carrier protein] + Acyl carrier protein + CO2  (cytosol)
   Genes: SGL_RS05665 or SGL_RS09720

29. 3-oxoacyl-[acyl-carrier-protein] reductase (n-C18:0), EC 1.1.1.100
   H+ + NADPH + 3-Oxooctadecanoyl-[acyl-carrier protein] -> (R)-3-Hydroxyoctadecanoyl-[acyl-carrier protein] + NADP+  (cytosol)
   Genes: SGL_RS00360 or SGL_RS07245 or SGL_RS12965

30. 3-hydroxyacyl-[acyl-carrier-protein] dehydratase (n-C18:0), EC 2.3.1.-, 4.2.1.-, 4.2.1.61
   (R)-3-Hydroxyoctadecanoyl-[acyl-carrier protein] -> H2O + Trans-octadec-2-enoyl-[acyl-carrier protein]  (cytosol)
   Genes: SGL_RS08755

31. Enoyl-[acyl-carrier-protein] reductase (NADPH) (n-C18:0), EC 1.3.1.10
   Trans-octadec-2-enoyl-[acyl-carrier protein] + H+ + NADPH -> NADP+ + Octadecanoyl-ACP (n-C18:0ACP)  (cytosol)
   Genes: SGL_RS04250

32. Trans-2-decenoyl-ACP isomerase
   Trans-Dec-2-enoyl-[acyl-carrier protein] <-> Cis-dec-3-enoyl-[acyl-carrier protein] (n-C10:1)  (cytosol)

33. 3-oxoacyl-[acyl-carrier-protein] synthase (n-C12:1), EC 2.3.1.41
   H+ + Malonyl-[acyl-carrier protein] + Cis-dec-3-enoyl-[acyl-carrier protein] (n-C10:1) -> 3-oxo-cis-dodec-5-enoyl-[acyl-carrier protein] + Acyl carrier protein + CO2  (cytosol)
   Genes: SGL_RS05665 or SGL_RS09720

34. 3-oxoacyl-[acyl-carrier-protein] reductase (n-C12:1), EC 1.1.1.100
   H+ + NADPH + 3-oxo-cis-dodec-5-enoyl-[acyl-carrier protein] -> (R)-3-hydroxy-cis-dodec-5-enoyl-[acyl-carrier protein] + NADP+  (cytosol)
   Genes: SGL_RS07245

35. 3-hydroxyacyl-[acyl-carrier-protein] dehydratase (n-C12:1), EC 4.2.1.61
   (R)-3-hydroxy-cis-dodec-5-enoyl-[acyl-carrier protein] -> H2O + Trans-3-cis-5-dodecenoyl-[acyl-carrier protein]  (cytosol)
   Genes: SGL_RS08755

36. Enoyl-[acyl-carrier-protein] reductase (NADPH) (n-C12:1), EC 1.3.1.10
   Trans-3-cis-5-dodecenoyl-[acyl-carrier protein] + H+ + NADPH -> NADP+ + Cis-dodec-5-enoyl-[acyl-carrier protein] (n-C12:1)  (cytosol)
   Genes: SGL_RS04250

37. 3-oxoacyl-[acyl-carrier-protein] synthase (n-C14:1), EC 2.3.1.41
   H+ + Malonyl-[acyl-carrier protein] + Cis-dodec-5-enoyl-[acyl-carrier protein] (n-C12:1) -> 3-oxo-cis-myristol-7-eoyl-[acyl-carrier protein] + Acyl carrier protein + CO2  (cytosol)
   Genes: SGL_RS05665 or SGL_RS09720

38. 3-oxoacyl-[acyl-carrier-protein] reductase (n-C14:1), EC 1.1.1.100
   H+ + NADPH + 3-oxo-cis-myristol-7-eoyl-[acyl-carrier protein] -> (R)-3-hydroxy-cis-myristol-7-eoyl-[acyl-carrier protein] + NADP+  (cytosol)
   Genes: SGL_RS07245

39. 3-hydroxyacyl-[acyl-carrier-protein] dehydratase (n-C14:1), EC 4.2.1.61
   (R)-3-hydroxy-cis-myristol-7-eoyl-[acyl-carrier protein] -> H2O + Trans-3-cis-7-myristoleoyl-[acyl-carrier protein]  (cytosol)
   Genes: SGL_RS08755

40. Enoyl-[acyl-carrier-protein] reductase (NADPH) (n-C14:1), EC 1.3.1.10
   Trans-3-cis-7-myristoleoyl-[acyl-carrier protein] + H+ + NADPH -> NADP+ + Cis-tetradec-7-enoyl-[acyl-carrier protein] (n-C14:1)  (cytosol)
   Genes: SGL_RS04250

41. 3-oxoacyl-[acyl-carrier-protein] synthase (n-C16:1), EC 2.3.1.41
   H+ + Malonyl-[acyl-carrier protein] + Cis-tetradec-7-enoyl-[acyl-carrier protein] (n-C14:1) -> 3-oxo-cis-palm-9-eoyl-[acyl-carrier protein] + Acyl carrier protein + CO2  (cytosol)
   Genes: SGL_RS05665 or SGL_RS09720

42. 3-oxoacyl-[acyl-carrier-protein] reductase (n-C16:1), EC 1.1.1.100
   H+ + NADPH + 3-oxo-cis-palm-9-eoyl-[acyl-carrier protein] -> (R)-3-hydroxy-cis-palm-9-eoyl-[acyl-carrier protein] + NADP+  (cytosol)
   Genes: SGL_RS07245

43. 3-hydroxyacyl-[acyl-carrier-protein] dehydratase (n-C16:1), EC 4.2.1.61
   (R)-3-hydroxy-cis-palm-9-eoyl-[acyl-carrier protein] -> H2O + Trans-3-cis-9-palmitoleoyl-[acyl-carrier protein]  (cytosol)
   Genes: SGL_RS08755

44. Enoyl-[acyl-carrier-protein] reductase (NADPH) (n-C16:1), EC 1.3.1.10
   Trans-3-cis-9-palmitoleoyl-[acyl-carrier protein] + H+ + NADPH -> NADP+ + Cis-hexadec-9-enoyl-[acyl-carrier protein] (n-C16:1)  (cytosol)
   Genes: SGL_RS04250

45. 3-oxoacyl-[acyl-carrier-protein] synthase (n-C18:1), EC 2.3.1.179
   H+ + Malonyl-[acyl-carrier protein] + Cis-hexadec-9-enoyl-[acyl-carrier protein] (n-C16:1) -> 3-oxo-cis-vacc-11-enoyl-[acyl-carrier protein] + Acyl carrier protein + CO2  (cytosol)
   Genes: SGL_RS05665 or SGL_RS09720

46. 3-oxoacyl-[acyl-carrier-protein] reductase (n-C18:1), EC 1.1.1.100
   H+ + NADPH + 3-oxo-cis-vacc-11-enoyl-[acyl-carrier protein] -> (R)-3-hydroxy-cis-vacc-11-enoyl-[acyl-carrier protein] + NADP+  (cytosol)
   Genes: SGL_RS07245

47. 3-hydroxyacyl-[acyl-carrier-protein] dehydratase (n-C18:1), EC 4.2.1.61
   (R)-3-hydroxy-cis-vacc-11-enoyl-[acyl-carrier protein] -> H2O + Trans-3-cis-11-vacceoyl-[acyl-carrier protein]  (cytosol)
   Genes: SGL_RS08755

48. Enoyl-[acyl-carrier-protein] reductase (NADPH) (n-C18:1), EC 1.3.1.10
   Trans-3-cis-11-vacceoyl-[acyl-carrier protein] + H+ + NADPH -> NADP+ + Cis-octadec-11-enoyl-[acyl-carrier protein] (n-C18:1)  (cytosol)
   Genes: SGL_RS04250

49. D-alanine-D-alanine ligase (reversible), EC 6.3.2.4
   ATP C10H12N5O13P3 + 2 D-Alanine <-> ADP C10H12N5O10P2 + H+ + Phosphate + D-Alanyl-D-alanine  (cytosol)
   Genes: SGL_RS07575

50. UDP-N-acetylmuramoyl-L-alanyl-D-glutamyl-meso-2,6-diaminopimeloyl-D-alanyl-D-alanine synthetase, EC 6.3.2.10
   ATP C10H12N5O13P3 + D-Alanyl-D-alanine + UDP-N-acetylmuramoyl-L-alanyl-D-gamma-glutamyl-meso-2,6-diaminopimelate -> ADP C10H12N5O10P2 + H+ + Phosphate + UDP-N-acetylmuramoyl-L-alanyl-D-glutamyl-meso-2,6-diaminopimeloyl-D-alanyl-D-alanine  (cytosol)
   Genes: SGL_RS10140

51. Phospho-N-acetylmuramoyl-pentapeptide-transferase (meso-2,6-diaminopimelate), EC 2.7.8.13
   Undecaprenyl phosphate + UDP-N-acetylmuramoyl-L-alanyl-D-glutamyl-meso-2,6-diaminopimeloyl-D-alanyl-D-alanine -> UMP C9H11N2O9P + Undecaprenyl-diphospho-N-acetylmuramoyl-L-alanyl-D-glutamyl-meso-2,6-diaminopimeloyl-D-alanyl-D-alanine  (cytosol)
   Genes: SGL_RS16390

52. UDP-N-acetylglucosamine-N-acetylmuramyl-(pentapeptide)pyrophosphoryl-undecaprenol N-acetylglucosamine transferase, EC 2.4.1.227
   Undecaprenyl-diphospho-N-acetylmuramoyl-L-alanyl-D-glutamyl-meso-2,6-diaminopimeloyl-D-alanyl-D-alanine + UDP-N-acetyl-D-glucosamine -> H+ + UDP C9H11N2O12P2 + Undecaprenyl-diphospho-N-acetylmuramoyl-(N-acetylglucosamine)-L-ala-D-glu-meso-2,6-diaminopimeloyl-D-ala-D-ala  (cytosol)
   Genes: SGL_RS17830

53. UTP-glucose-1-phosphate uridylyltransferase (irreversible), EC 2.7.7.64, 2.7.7.9
   H+ + UTP C9H11N2O15P3 + D-Glucose 1-phosphate <-> Diphosphate + UDPglucose  (cytosol)
   Genes: SGL_RS15915

54. Glutamate racemase, EC 5.1.1.3
   D-Glutamate <-> L-Glutamate  (cytosol)
   Genes: SGL_RS08125

55. Glucosamine-1-phosphate N-acetyltransferase, EC 2.3.1.157, 2.3.1.4
   Acetyl-CoA + D-Glucosamine 1-phosphate -> H+ + CoA + N-Acetyl-D-glucosamine 1-phosphate  (cytosol)
   Genes: SGL_RS16850

56. UDP-N-acetylglucosamine diphosphorylase, EC 2.7.7.23
   H+ + UTP C9H11N2O15P3 + N-Acetyl-D-glucosamine 1-phosphate -> Diphosphate + UDP-N-acetyl-D-glucosamine  (cytosol)
   Genes: SGL_RS16850

57. UDP-N-acetylglucosamine 1-carboxyvinyltransferase, EC 2.5.1.7
   Phosphoenolpyruvate + UDP-N-acetyl-D-glucosamine -> Phosphate + UDP-N-acetyl-3-O-(1-carboxyvinyl)-D-glucosamine  (cytosol)
   Genes: SGL_RS13460

58. UDP-N-acetylenolpyruvoylglucosamine reductase, EC 1.3.1.98
   H+ + NADPH + UDP-N-acetyl-3-O-(1-carboxyvinyl)-D-glucosamine -> NADP+ + UDP-N-acetylmuramate  (cytosol)
   Genes: SGL_RS17055

59. UDP-N-acetylmuramoyl-L-alanine synthetase, EC 6.3.2.8
   ATP C10H12N5O13P3 + L-Alanine + UDP-N-acetylmuramate -> ADP C10H12N5O10P2 + H+ + Phosphate + UDP-N-acetylmuramoyl-L-alanine  (cytosol)
   Genes: SGL_RS17050

60. UDP-N-acetylmuramoyl-L-alanyl-D-glutamate synthetase, EC 6.3.2.9
   ATP C10H12N5O13P3 + D-Glutamate + UDP-N-acetylmuramoyl-L-alanine -> ADP C10H12N5O10P2 + H+ + Phosphate + UDP-N-acetylmuramoyl-L-alanyl-D-glutamate  (cytosol)
   Genes: SGL_RS07755

61. UDP-N-acetylmuramoyl-L-alanyl-D-glutamyl-meso-2,6-diaminopimelate synthetase, EC 6.3.2.13
   ATP C10H12N5O13P3 + Meso-2,6-Diaminoheptanedioate + UDP-N-acetylmuramoyl-L-alanyl-D-glutamate -> ADP C10H12N5O10P2 + H+ + Phosphate + UDP-N-acetylmuramoyl-L-alanyl-D-gamma-glutamyl-meso-2,6-diaminopimelate  (cytosol)
   Genes: SGL_RS16625

62. Glucose-1-phosphate thymidylyltransferase, EC 2.7.7.24
   H+ + DTTP C10H13N2O14P3 + D-Glucose 1-phosphate -> Diphosphate + DTDPglucose  (cytosol)
   Genes: SGL_RS13560

63. DTDPglucose 4,6-dehydratase, EC 4.2.1.46
   DTDPglucose -> H2O + DTDP-4-dehydro-6-deoxy-D-glucose  (cytosol)
   Genes: SGL_RS09825 or SGL_RS15130

64. DTDP-4-dehydrorhamnose 3,5-epimerase, EC 5.1.3.13
   DTDP-4-dehydro-6-deoxy-D-glucose -> DTDP-4-dehydro-6-deoxy-L-mannose  (cytosol)
   Genes: SGL_RS03555 or SGL_RS12335

65. DTDP-4-dehydrorhamnose reductase, EC 1.1.1.133
   H+ + NADPH + DTDP-4-dehydro-6-deoxy-L-mannose -> NADP+ + DTDP-L-rhamnose  (cytosol)
   Genes: SGL_RS02095

66. Glutamine-fructose-6-phosphate transaminase, EC 2.6.1.16
   L-Glutamine + D-Fructose 6-phosphate -> L-Glutamate + D-Glucosamine 6-phosphate  (cytosol)
   Genes: SGL_RS02630

67. Phosphoglucosamine mutase, EC 5.4.2.10
   D-Glucosamine 1-phosphate <-> D-Glucosamine 6-phosphate  (cytosol)
   Genes: SGL_RS07655

68. Mannose-1-phosphate guanylyltransferase (GDP), EC 2.7.7.22
   H+ + GDP C10H12N5O11P2 + D-Mannose 1-phosphate -> Phosphate + GDP-D-mannose  (cytosol)
   Genes: SGL_RS06150 or SGL_RS10610

69. GDP-D-mannose dehydratase, EC 4.2.1.47
   GDP-D-mannose -> H2O + GDP-4-dehydro-6-deoxy-D-mannose  (cytosol)
   Genes: SGL_RS01905 or SGL_RS03665

70. Myo-inositol 1-phosphatase, EC 3.1.3.25
   H2O + 1D-myo-Inositol 1-phosphate -> Phosphate + Myo-Inositol  (cytosol)
   Genes: SGL_RS08510 or SGL_RS10525 or SGL_RS17125

71. Undecaprenyl-diphosphatase
   H2O + Undecaprenyl diphosphate -> H+ + Phosphate + Undecaprenyl phosphate  (cytosol)
   Genes: SGL_RS13530

Subsystem: Cell Envelope Biosynthesis